Caprolactam degradation in Acinetobacter baumannii MDR-TJ
Subsystem of Path2Models BMID000000142513, a genome-scale metabolic model of Acinetobacter baumannii MDR-TJ. It holds 4 reactions and 11 genes.
The model assigns no subsystems; reactions are grouped by the KEGG pathway of their KEGG reaction, so a group may be only a fragment of its pathway. Arrows are two-way because the pipeline did not curate directions.

- H(+) + NADH(2-) + 3-oxoadipyl-CoA(5-) <-> 3-hydroxyadipyl-CoA + NAD(+) in the intracellular. (S)-3-hydroxyacyl-CoA:NAD+ oxidoreductase (EC 1.1.1.157, 1.1.1.35), encoded by ABTJ_02319 or ABTJ_02364 or ABTJ_00604 or ABTJ_03469.
- H2O + 2,3-didehydroadipoyl-CoA <-> 3-hydroxyadipyl-CoA in the intracellular. (3S)-3-hydroxyacyl-CoA hydro-lyase (EC 4.2.1.17), encoded by ABTJ_02366 or ABTJ_03704 or ABTJ_00604 or ABTJ_03469.
- FAD + cis-3,4-dehydroadipyl-CoA <-> FADH2 + 2,3-didehydroadipoyl-CoA in the intracellular. R06943 (EC 1.3.99.-), encoded by ABTJ_02316 or ABTJ_02327.
- H2O + NADP(+) + 6-oxohexanoate <-> 2 H(+) + adipate(2-) + NADPH in the intracellular. 6-oxohexanoate:NADP oxidoreductase (EC 1.2.1.4, 1.2.1.63), encoded by ABTJ_01759 or ABTJ_01819 or ABTJ_02375.

Genes: ABTJ_02366, ABTJ_03704, ABTJ_00604, ABTJ_03469, ABTJ_02319, ABTJ_02364, ABTJ_02316, ABTJ_02327, ABTJ_01759, ABTJ_01819, ABTJ_02375